One subsystem of KBase model GCF_000183385.1, a genome-scale metabolic model of Mycoplasmopsis bovis PG45: 3 reactions.
The model file names no subsystems; reactions are grouped by the subsystem or pathway that their identifiers have in BiGG, VMH, KEGG or MetaCyc, so a group may be only a fragment of its pathway.

1. acetyl-CoA:acetoacetyl-CoA C-acetyltransferase (thioester-hydrolysing, carboxymethyl-forming), EC 2.3.3.10, 4.1.3.5
   H2O + Acetyl-CoA + Acetoacetyl-CoA => CoA + H+ + HMG-CoA  (cytosol)

2. succinyl-CoA:acetoacetate CoA-transferase, EC 2.8.3.5
   Succinate + Acetoacetyl-CoA => Succinyl-CoA + Acetoacetate  (cytosol)

3. (S)-3-hydroxy-3-methylglutaryl-CoA acetoacetate-lyase (acetyl-CoA-forming), EC 4.1.3.4
   Acetyl-CoA + Acetoacetate => HMG-CoA  (cytosol)

Subsystem: Synthesis and degradation of ketone bodies